EMBL GEMs Actinomyces graevenitzii C83: Central Metabolism
Organism: Actinomyces graevenitzii C83
3 reactions and 7 genes.
The model file names no subsystems; reactions are grouped by the subsystem or pathway that their identifiers have in BiGG, VMH, KEGG or MetaCyc, so a group may be only a fragment of its pathway.

1. Fumarate reductase / succinate dehydrogenase (irreversible) (periplasmic, membrane potential dissipating)
   Menaquinone 8 [cytosol] + Succinate [cytosol] + 2 H+ [periplasm] → Fumarate [cytosol] + 2 H+ [cytosol] + Menaquinol 8 [cytosol]
   Genes: WP_005987313.1 and WP_005987315.1 and WP_040316249.1

2. Inositol 2-dehydrogenase, EC 1.1.1.18
   Myo-Inositol + Nicotinamide adenine dinucleotide → H+ + Nicotinamide adenine dinucleotide - reduced + 2-Inosose  (cytosol)
   Genes: WP_005985472.1 or WP_005985873.1 or WP_005987370.1

3. Pyruvate,phosphate dikinase., EC 2.7.9.1
   ATP + Phosphate + Pyruvate → AMP + H+ + Phosphoenolpyruvate + Diphosphate  (cytosol)
   Genes: WP_040316277.1